Cardiolipin Biosynthesis CL(a-13:0/i-16:0/a-25:0/i-19:0) (SMP0046647, PW047553)

Organism: Homo sapiens
Category: Disease

Description
Cardiolipin (CL) is an important component of the inner mitochondrial membrane where it constitutes about 20% of the total lipid composition. It is essential for the optimal function of numerous enzymes that are involved in mitochondrial energy metabolism. (Wikipedia) Cardiolipin biosynthesis occurs mainly in the mitochondria, but there also exists an alternative synthesis route for CDP-diacylglycerol that takes place in the endoplasmic reticulum. This second route may supplement this pathway. All membrane-localized enzymes are coloured dark green in the image. First, dihydroxyacetone phosphate (or glycerone phosphate) from glycolysis is used by the cytosolic enzyme glycerol-3-phosphate dehydrogenase [NAD(+)] to synthesize sn-glycerol 3-phosphate. Second, the mitochondrial outer membrane enzyme glycerol-3-phosphate acyltransferase esterifies an acyl-group to the sn-1 position of sn-glycerol 3-phosphate to form 1-acyl-sn-glycerol 3-phosphate (lysophosphatidic acid or LPA). Third, the enzyme 1-acyl-sn-glycerol-3-phosphate acyltransferase converts LPA into phosphatidic acid (PA or 1,2-diacyl-sn-glycerol 3-phosphate) by esterifying an acyl-group to the sn-2 position of the glycerol backbone. PA is then transferred to the inner mitochondrial membrane to continue cardiolipin synthesis. Fourth, magnesium-dependent phosphatidate cytidylyltransferase catalyzes the conversion of PA into CDP-diacylglycerol. Fifth, CDP-diacylglycerol--glycerol-3-phosphate 3-phosphatidyltransferase synthesizes phosphatidylglycerophosphate (PGP). Sixth, phosphatidylglycerophosphatase and protein-tyrosine phosphatase dephosphorylates PGP to form phosphatidylglycerol (PG). Last, cardiolipin synthase catalyzes the synthesis of cardiolipin by transferring a phosphatidyl group from a second CDP-diacylglycerol to PG. It requires a divalent metal cation cofactor. Newly synthesized cardiolipins undergo remodeling, a process carried out by the enzyme tafazzin. A mutated tafazzin gene disrupts this post-synthetic remodeling and causes Barth syndrome (BTHS), an X-linked human disease (PMID: 16973164). BTHS patients seem to lack acyl specificity and consequently, many potential cardiolipin species can exist (PMID: 16226238).

Proteins
Phosphatidate cytidylyltransferase 2 (CDS2, O95674); Cardiolipin synthase (CRLS1, Q9UJA2); CDP-diacylglycerol--glycerol-3-phosphate 3-phosphatidyltransferase, mitochondrial (PGS1, Q32NB8); Glycerol-3-phosphate acyltransferase 1, mitochondrial (GPAM, Q9HCL2); Glycerol-3-phosphate dehydrogenase [NAD(+)], cytoplasmic (GPD1, P21695); Phosphatidylglycerophosphatase and protein-tyrosine phosphatase 1 (PTPMT1, Q8WUK0); 1-acyl-sn-glycerol-3-phosphate acyltransferase epsilon (AGPAT5, Q9NUQ2)

Metabolites
Anteisotridecanoyl-CoA; CDP-DG(a-13:0/i-16:0); CDP-DG(a-25:0/i-19:0); CL(a-13:0/i-16:0/a-25:0/i-19:0); Coenzyme A; Cytidine monophosphate; Cytidine triphosphate; Dihydroxyacetone phosphate; Glycerol 3-phosphate; Hydrogen Ion; Isohexadecanoyl-CoA; LPA(a-13:0/0:0); NAD; NADH; PA(a-13:0/i-16:0); PG(a-13:0/i-16:0); PGP(a-13:0/i-16:0); Phosphate; Pyrophosphate; Water

Reactions and transport
1. NADH + Dihydroxyacetone phosphate + Hydrogen Ion => NAD + Glycerol 3-phosphate; catalysed by Glycerol-3-phosphate dehydrogenase [NAD(+)], cytoplasmic (GPD1)
2. Anteisotridecanoyl-CoA + Glycerol 3-phosphate => Coenzyme A + LPA(a-13:0/0:0); catalysed by Glycerol-3-phosphate acyltransferase 1, mitochondrial (GPAM)
3. Isohexadecanoyl-CoA + LPA(a-13:0/0:0) => Coenzyme A + PA(a-13:0/i-16:0); catalysed by 1-acyl-sn-glycerol-3-phosphate acyltransferase epsilon (AGPAT5)
4. Cytidine triphosphate + PA(a-13:0/i-16:0) => CDP-DG(a-13:0/i-16:0) + Pyrophosphate; catalysed by Phosphatidate cytidylyltransferase 2 (CDS2); EC 2.7.7.41
5. CDP-DG(a-13:0/i-16:0) + Glycerol 3-phosphate => Cytidine monophosphate + PGP(a-13:0/i-16:0); catalysed by CDP-diacylglycerol--glycerol-3-phosphate 3-phosphatidyltransferase, mitochondrial (PGS1); EC 2.7.8.5
6. Water + PGP(a-13:0/i-16:0) => Phosphate + PG(a-13:0/i-16:0); catalysed by Phosphatidylglycerophosphatase and protein-tyrosine phosphatase 1 (PTPMT1)
7. CDP-DG(a-25:0/i-19:0) + PG(a-13:0/i-16:0) => CL(a-13:0/i-16:0/a-25:0/i-19:0) + Cytidine monophosphate; catalysed by Cardiolipin synthase (CRLS1)

Linked pathways
Glycolysis via Dihydroxyacetone phosphate

References
PMID 16678169, PMID 21173190, PMID 22409430, PMID 18238778, PMID 16460752, PMID 24549054, PMID 7772607, PMID 14702039, PMID 17974005